Nicotinate and nicotinamide metabolism in Aphanizomenon flos-aquae
Subsystem of 1176.0 (lanl/friendlyNets), a genome-scale metabolic model of Aphanizomenon flos-aquae. It holds 15 reactions and 16 genes.
The model file names no subsystems; reactions are grouped by the subsystem or pathway that their identifiers have in BiGG, VMH, KEGG or MetaCyc, so a group may be only a fragment of its pathway.

1. Nicotinamide ribonucleotide phosphohydrolase (rxn01670_c0), EC 3.1.3.5
   Nicotinamide ribonucleotide + H2O -> N-Ribosylnicotinamide + Phosphate  (cytosol)
   Genes: MBD2279292.1 or MBD2280239.1

2. Nicotinamide-D-ribonucleotide amidohydrolase (rxn01669_c0), EC 3.5.1.42
   H2O + Nicotinamide ribonucleotide <-> NH3 + Nicotinate ribonucleotide  (cytosol)
   Genes: MBD2280787.1

3. Nicotinate D-ribonucleotide phosphohydrolase (rxn02400_c0), EC 3.1.3.5
   Nicotinate ribonucleotide + H2O -> Nicotinate D-ribonucleoside + Phosphate  (cytosol)
   Genes: MBD2279292.1 or MBD2280239.1 or MBD2277640.1

4. ATP:nicotinamide-nucleotide adenylyltransferase (rxn02155_c0), EC 2.7.7.1, 2.7.7.18
   ATP + Nicotinate ribonucleotide <-> Deamido-NAD + PPi  (cytosol)
   Genes: MBD2280110.1

5. deamido-NAD+:ammonia ligase (AMP-forming) (rxn00138_c0), EC 6.3.1.5, 6.3.5.1
   ATP + NH3 + Deamido-NAD -> NAD + PPi + AMP + 2 H+  (cytosol)
   Genes: MBD2280107.1

6. Nicotinate D-ribonucleotide:diphosphate phosphoribosyltransferase (rxn01265_c0), EC 2.4.2.11
   PPi + Nicotinate ribonucleotide <-> PRPP + Niacin  (cytosol)
   Genes: MBD2280111.1

7. Nicotinate-nucleotide:pyrophosphate phosphoribosyltransferase (carboxylating) (rxn02402_c0), EC 2.4.2.19
   H+ + PRPP + Quinolinate -> CO2 + PPi + Nicotinate ribonucleotide  (cytosol)
   Genes: MBD2280640.1

8. nicotinic acid mononucleotide pyrophosphorylase (rxn08981_c0), EC 2.4.2.11, 6.3.4.21
   H2O + ATP + PRPP + Niacin -> ADP + Phosphate + PPi + H+ + Nicotinate ribonucleotide  (cytosol)
   Genes: MBD2280111.1

9. Nicotinamide amidohydrolase (rxn00938_c0), EC 3.5.1.19, 3.5.1.4
   Nicotinamide + H2O -> Niacin + NH3  (cytosol)
   Genes: MBD2278241.1

10. ATP:nicotinamide-nucleotide adenylyltransferase (rxn00105_c0), EC 2.7.7.1, 2.7.7.18
   ATP + Nicotinamide ribonucleotide -> NAD + PPi  (cytosol)
   Genes: MBD2280110.1

11. NADPH:NAD+ oxidoreductase (B-specific) (rxn00083_c0), EC 1.6.1.1, 1.6.1.2, 1.6.1.3
   NAD + NADPH <-> NADH + NADP  (cytosol)
   Genes: MBD2279915.1 or MBD2279917.1 or MBD2279916.1

12. ATP:NAD+ 2'-phosphotransferase (rxn00077_c0), EC 2.7.1.23
   ATP + NAD -> NADP + ADP + H+  (cytosol)
   Genes: MBD2280533.1 or MBD2278146.1

13. L-aspartate:oxygen oxidoreductase (rxn00338_c0), EC 1.4.3.16
   O2 + L-Aspartate -> H2O2 + H+ + Iminoaspartate  (cytosol)
   Genes: MBD2281337.1

14. glycerone phosphate:iminosuccinate alkyltransferase (cyclizing) (rxn02988_c0), EC 2.5.1.72
   Glycerone-phosphate + Iminoaspartate -> Quinolinate + 2 H2O + Phosphate  (cytosol)
   Genes: MBD2279944.1

15. L-aspartate:NADP+ oxidoreductase (deaminating) (rxn05117_c0), EC 1.4.1.21
   NADP + L-Aspartate -> NADPH + 2 H+ + Iminoaspartate  (cytosol)

Genes: MBD2279944.1, MBD2279292.1, MBD2280239.1, MBD2277640.1, MBD2280787.1, MBD2280640.1, MBD2278241.1, MBD2280110.1, MBD2280111.1, MBD2279915.1, MBD2279917.1, MBD2279916.1, MBD2280533.1, MBD2278146.1, MBD2281337.1, MBD2280107.1